One subsystem of KBase model GCF_000195775.1, a genome-scale metabolic model of Rhodopseudomonas palustris CGA009: 6 reactions and 7 genes.
The model file names no subsystems; reactions are grouped by the subsystem or pathway that their identifiers have in BiGG, VMH, KEGG or MetaCyc, so a group may be only a fragment of its pathway.

reaction | equation | compartment | EC | gene rule | PMID
Biotin synthase | S-Adenosyl-L-methionine + S + Dethiobiotin => L-Methionine + H+ + BIOT + 5'-Deoxyadenosine | cytosol | 2.8.1.6 | TX73_RS10420 | -
Biotin sulfoxide reductase | NADH + H+ + d-biotin d-sulfoxide <=> H2O + NAD + BIOT | cytosol | - | TX73_RS23765 | -
2C-methyl-D-erythritol 2,4 cyclodiphosphate dehydratase | NADH + H+ + 2-C-methyl-D-erythritol2-4-cyclodiphosphate => H2O + NAD + 1-Hydroxy-2-methyl-2-butenyl 4-diphosphate | cytosol | - | TX73_RS02690 | -
thiazole phosphate synthesis | ATP + L-Tyrosine + L-Cysteine + 1-deoxy-D-xylulose5-phosphate => H2O + CO2 + PPi + AMP + L-Alanine + 2 H+ + 4-Methyl-5--2-phosphoethyl-thiazole + 4-Hydroxy-benzylalcohol | cytosol | - | TX73_RS18255 and TX73_RS18260 and TX73_RS12555 | -
Cobalt-precorrin-2 C(20)-methyltransferase | S-Adenosyl-L-methionine + 2 H+ + Cobalt-precorrin 2 <=> S-Adenosyl-homocysteine + Cobalt-precorrin 3 | cytosol | 2.1.1.151 | TX73_RS10640 | -
S-adenosylmethione:2-demethylmenaquinone methyltransferase | S-Adenosyl-L-methionine + 2-Demethylmenaquinone 8 => S-Adenosyl-homocysteine + H+ + Menaquinone 8 | cytosol | - | - | -

Subsystem: Cofactor and Prosthetic Group Biosynthesis